Cardiolipin Biosynthesis CL(10:0/a-21:0/i-21:0/a-25:0) (PW181808)

Organism: Homo sapiens
Category: Metabolic

Reactions among these elements
1. Dihydroxyacetone phosphate + NADH => Glycerol 3-phosphate + NAD; catalysed by Glycerol-3-phosphate dehydrogenase [NAD(+)], cytoplasmic (GPD1)
2. Decanoyl-CoA + Glycerol 3-phosphate => Coenzyme A + LysoPA(10:0/0:0); catalysed by Glycerol-3-phosphate acyltransferase (GPAM), glycerol-3-phosphate acyltransferase
3. LysoPA(10:0/0:0) + Anteisoheneicosanoyl-CoA => Coenzyme A + PA(10:0/a-21:0); catalysed by 1-Acyl-sn-glycerol-3-phosphate acyltransferase epsilon

Proteins
Glycerol-3-phosphate dehydrogenase [NAD(+)], cytoplasmic (GPD1, P21695); 1-Acyl-sn-glycerol-3-phosphate acyltransferase epsilon (AGPAT5, Q9NUQ2); Phosphatidate cytidylyltransferase 2 (CDS2, O95674); CDP-diacylglycerol--glycerol-3-phosphate 3-phosphatidyltransferase, mitochondrial (PGS1, Q32NB8); Phosphatidylglycerophosphatase and protein-tyrosine phosphatase 1 (PTPMT1, Q8WUK0); Cardiolipin synthase (CRLS1, Q9UJA2); Glycerol-3-phosphate acyltransferase

Genes in the diagram
GPAM

Metabolites
Anteisoheneicosanoyl-CoA; CDP-DG(i-21:0/a-25:0); Coenzyme A; Cytidine monophosphate; Cytidine triphosphate; Decanoyl-CoA; Dihydroxyacetone phosphate; Glycerol 3-phosphate; Hydrogen Ion; LysoPA(10:0/0:0); NAD; NADH; PA(10:0/a-21:0); PG(16:0/16:0); Phosphate; Pyrophosphate; Water

Summary
Cardiolipin (CL) is an important component of the inner mitochondrial membrane where it constitutes about 20% of the total lipid composition. It is essential for the optimal function of numerous enzymes that are involved in mitochondrial energy metabolism (Wikipedia). Cardiolipin biosynthesis occurs mainly in the mitochondria, but there also exists an alternative synthesis route for CDP-diacylglycerol that takes place in the endoplasmic reticulum. This second route may supplement this pathway. All membrane-localized enzymes are coloured dark green in the image. First, dihydroxyacetone phosphate (or glycerone phosphate) from glycolysis is used by the cytosolic enzyme glycerol-3-phosphate dehydrogenase [NAD(+)] to synthesize sn-glycerol 3-phosphate. Second, the mitochondrial outer membrane enzyme glycerol-3-phosphate acyltransferase esterifies an acyl-group to the sn-1 position of sn-glycerol 3-phosphate to form 1-acyl-sn-glycerol 3-phosphate (lysophosphatidic acid or LPA). Third, the enzyme 1-acyl-sn-glycerol-3-phosphate acyltransferase converts LPA into phosphatidic acid (PA or 1,2-diacyl-sn-glycerol 3-phosphate) by esterifying an acyl-group to the sn-2 position of the glycerol backbone. PA is then transferred to the inner mitochondrial membrane to continue cardiolipin synthesis. Fourth, magnesium-dependent phosphatidate cytidylyltransferase catalyzes the conversion of PA into CDP-diacylglycerol. Fifth, CDP-diacylglycerol--glycerol-3-phosphate 3-phosphatidyltransferase synthesizes phosphatidylglycerophosphate (PGP). Sixth, phosphatidylglycerophosphatase and protein-tyrosine phosphatase dephosphorylates PGP to form phosphatidylglycerol (PG). Last, cardiolipin synthase catalyzes the synthesis of cardiolipin by transferring a phosphatidyl group from a second CDP-diacylglycerol to PG. It requires a divalent metal cation cofactor.

References
PMID 16678169, PMID 21173190, PMID 22409430, PMID 18238778, PMID 16460752